One subsystem of OAcetModel (HelgeMonsson/MasterThesis), a genome-scale metabolic model of Escherichia coli str. K-12 substr. MG1655: 6 reactions and 9 genes.
The model file names no subsystems; reactions are grouped by the subsystem or pathway that their identifiers have in BiGG, VMH, KEGG or MetaCyc, so a group may be only a fragment of its pathway.

reaction | equation | compartment | EC | gene rule | PMID
Glutaminase | L-Glutamine + H2O => L-Glutamate + Ammonium | periplasm | 1.4.1.13, 1.4.7.1, 3.5.1.2 | ansB [b2957] | -
Glutamine synthetase | ATP + L-Glutamate + Ammonium => ADP + L-Glutamine + H+ + Phosphate | cytosol | 6.3.1.2 | glnA [b3870] | -
Glutaminase | L-Glutamine + H2O => L-Glutamate + Ammonium | cytosol | 1.4.1.13, 1.4.7.1, 3.5.1.2 | glsA [b0485] or glsB [b1524] | -
Glutamate Decarboxylase | L-Glutamate + H+ => 4-Aminobutanoate + CO2 | cytosol | 4.1.1.15 | gadA [b3517] or gadB [b1493] | -
Glutamate dehydrogenase (NADP) | L-Glutamate + H2O + NADP+ <=> 2-Oxoglutarate + H+ + NADPH + Ammonium | cytosol | 1.4.1.13, 1.4.1.3, 1.4.1.4 | gdhA [b1761] or (gltD [b3213] and gltB [b3212]) | -
Glutamate synthase (NADPH) | 2-Oxoglutarate + L-Glutamine + H+ + NADPH => 2 L-Glutamate + NADP+ | cytosol | 1.4.1.13 | gltD [b3213] and gltB [b3212] | -

Genes: glnA, gadA, gadB, gdhA, gltD, gltB, glsA, glsB, ansB

Subsystem: Glutamate metabolism